One subsystem of 1736318.0 (lanl/friendlyNets), a genome-scale metabolic model of Pseudorhodoferax sp. Leaf274: 6 reactions and 1 gene.
The model file names no subsystems; reactions are grouped by the subsystem or pathway that their identifiers have in BiGG, VMH, KEGG or MetaCyc, so a group may be only a fragment of its pathway.

- BIOT + ATP -> PPi + Biotinyl-5-AMP in the cytosol. Biotin:CoA ligase (AMP-forming) (EC 6.2.1.11, 6.3.4.10, 6.3.4.11), encoded by WP_056898587.1.
- Biotinyl-5-AMP + Apo-[carboxylase] <-> AMP + H+ + Holo-[carboxylase] in the cytosol. Biotinyl-5'-AMP:apo-[carboxylase] ligase (AMP-forming) (EC 6.3.4.10, 6.3.4.11, 6.3.4.15), encoded by WP_056898587.1.
- H2O + O-[S-(6-methoxycarbonylhexanoyl)pantetheine-4'-phosphoryl]-L-serine(1-) residue -> 7-Hydroxy-7-oxoheptanoyl-[acyl-carrier protein] + Methanol in the cytosol. pimelyl-[acyl-carrier protein] methyl ester hydrolase (EC 3.1.1.85), no gene assigned.
- L-Alanine + H+ + 7-Hydroxy-7-oxoheptanoyl-[acyl-carrier protein] -> CO2 + 8-Amino-7-oxononanoate + ACP in the cytosol. RXN-11484 (EC 2.3.1.47), no gene assigned.
- 8-Amino-7-oxononanoate + S-Adenosyl-L-methionine -> 7-8-Diaminononanoate + S-Adenosyl-4-methylthio-2-oxobutanoate in the cytosol. S-Adenosyl-L-methionine:8-amino-7-oxononanoate aminotransferase (EC 2.6.1.62), no gene assigned.
- ATP + CO2 + 7-8-Diaminononanoate -> ADP + Phosphate + 3 H+ + Dethiobiotin in the cytosol. 7,8-Diaminononanoate:carbon-dioxide cyclo-ligase (EC 6.3.3.3), no gene assigned.

Subsystem: Biotin metabolism